251226_iABA974_updated_ETC (AzizBenA/iABA974_SoF1_GEM): Transport, ABC system
Organism: an organism or community that the file does not name
27 reactions and 27 genes.
The model file names no subsystems; reactions are grouped by the subsystem or pathway that their identifiers have in BiGG, VMH, KEGG or MetaCyc, so a group may be only a fragment of its pathway.

1. GABA transport via ABC system  periplasm
   4-Aminobutanoate [periplasm] + ATP [cytosol] + H2O [cytosol] -> 4-Aminobutanoate [cytosol] + ADP [cytosol] + H+ [cytosol] + Phosphate [cytosol]
   Genes: AAFOLC_02605

2. Cis 4 Hydroxy D proline transport via ABC system
   Cis 4 Hydroxy D proline [periplasm] + ATP [cytosol] + H2O [cytosol] -> Cis 4 Hydroxy D proline [cytosol] + ADP [cytosol] + H+ [cytosol] + Phosphate [cytosol]
   Genes: AAFOLC_18310

3. Trans 4 Hydroxy D proline transport via ABC system
   Trans 4 Hydroxy L proline [periplasm] + ATP [cytosol] + H2O [cytosol] -> Trans 4 Hydroxy L proline [cytosol] + ADP [cytosol] + H+ [cytosol] + Phosphate [cytosol]
   Genes: AAFOLC_18310

4. L Alaninylglutamate  LalaLglu  transport via ABC system  periplasm
   L-alanine-L-glutamate [periplasm] + ATP [cytosol] + H2O [cytosol] -> L-alanine-L-glutamate [cytosol] + ADP [cytosol] + H+ [cytosol] + Phosphate [cytosol]
   Genes: AAFOLC_10560 and AAFOLC_10570 and AAFOLC_17460

5. L Alaninylhistidine  Ala His  transport via ABC system  periplasm
   L alaninylhistidine [periplasm] + ATP [cytosol] + H2O [cytosol] -> ADP [cytosol] + L alaninylhistidine [cytosol] + H+ [cytosol] + Phosphate [cytosol]
   Genes: AAFOLC_10560 and AAFOLC_10570 and AAFOLC_17460

6. L Alaninylleucine  Ala Leu  transport via ABC system  periplasm
   L alaninylleucine [periplasm] + ATP [cytosol] + H2O [cytosol] -> ADP [cytosol] + L alaninylleucine [cytosol] + H+ [cytosol] + Phosphate [cytosol]
   Genes: AAFOLC_10560 and AAFOLC_10570 and AAFOLC_17460

7. L Alaninylthreonine  Ala thr  transport via ABC system  periplasm
   L alaninylthreonine [periplasm] + ATP [cytosol] + H2O [cytosol] -> ADP [cytosol] + L alaninylthreonine [cytosol] + H+ [cytosol] + Phosphate [cytosol]
   Genes: AAFOLC_10560 and AAFOLC_10570 and AAFOLC_17460

8. L Alaninyltryptophan  Ala Trp  transport via ABC system  periplasm
   L alaninyltryptophan [periplasm] + ATP [cytosol] + H2O [cytosol] -> ADP [cytosol] + L alaninyltryptophan [cytosol] + H+ [cytosol] + Phosphate [cytosol]
   Genes: AAFOLC_10560 and AAFOLC_10570 and AAFOLC_17460

9. Carnosine transport via ABC system  periplasm
   ATP [cytosol] + L-Carnosine [periplasm] + H2O [cytosol] -> ADP [cytosol] + L-Carnosine [cytosol] + H+ [cytosol] + Phosphate [cytosol]
   Genes: AAFOLC_10560 and AAFOLC_10570 and AAFOLC_17460

10. D leucine transport via ABC system  periplasm
   ATP [cytosol] + H2O [cytosol] + D Leucine [periplasm] -> ADP [cytosol] + H+ [cytosol] + D Leucine [cytosol] + Phosphate [cytosol]

11. D Ornithine transport via ABC system  periplasm
   ATP [cytosol] + H2O [cytosol] + D-Ornithine [periplasm] -> ADP [cytosol] + H+ [cytosol] + D-Ornithine [cytosol] + Phosphate [cytosol]
   Genes: AAFOLC_08160

12. D valine transport via ABC system  periplasm
   ATP [cytosol] + H2O [cytosol] + D Valine [periplasm] -> ADP [cytosol] + H+ [cytosol] + Phosphate [cytosol] + D Valine [cytosol]
   Genes: AAFOLC_12280 and AAFOLC_13220 and AAFOLC_13235 and AAFOLC_13240 and AAFOLC_13250

13. L Glycinylglutamine  Gly Gln  transport via ABC system  periplasm
   ATP [cytosol] + L glycinylglutamine [periplasm] + H2O [cytosol] -> ADP [cytosol] + L glycinylglutamine [cytosol] + H+ [cytosol] + Phosphate [cytosol]
   Genes: AAFOLC_10560 and AAFOLC_10570 and AAFOLC_17460

14. L Glycinylglutamate  Gly Glu  transport via ABC system  periplasm
   ATP [cytosol] + L glycinylglutamate [periplasm] + H2O [cytosol] -> ADP [cytosol] + L glycinylglutamate [cytosol] + H+ [cytosol] + Phosphate [cytosol]
   Genes: AAFOLC_10560 and AAFOLC_10570 and AAFOLC_17460

15. L Glycinilglycine  Gly Gly  transport via ABC system  periplasm
   ATP [cytosol] + Glycylglycine [periplasm] + H2O [cytosol] -> ADP [cytosol] + Glycylglycine [cytosol] + H+ [cytosol] + Phosphate [cytosol]
   Genes: AAFOLC_10560 and AAFOLC_10570 and AAFOLC_17460

16. L Glycinylmethionine  Gly Met  transport via ABC system  periplasm
   ATP [cytosol] + L Glycinylmethionine [periplasm] + H2O [cytosol] -> ADP [cytosol] + L Glycinylmethionine [cytosol] + H+ [cytosol] + Phosphate [cytosol]
   Genes: AAFOLC_10560 and AAFOLC_10570 and AAFOLC_17460

17. L Glycinilphenylalanin  Gly Phe  transport via ABC system  periplasm
   ATP [cytosol] + Glycylphenylalanine [periplasm] + H2O [cytosol] -> ADP [cytosol] + Glycylphenylalanine [cytosol] + H+ [cytosol] + Phosphate [cytosol]
   Genes: AAFOLC_10560 and AAFOLC_10570 and AAFOLC_17460

18. L Glycinylserine  Gly Ser  transport via ABC system  periplasm
   ATP [cytosol] + L glycinylserine [periplasm] + H2O [cytosol] -> ADP [cytosol] + L glycinylserine [cytosol] + H+ [cytosol] + Phosphate [cytosol]
   Genes: AAFOLC_10560 and AAFOLC_10570 and AAFOLC_17460

19. L Histidinylglycine  His Gly  transport via ABC system  periplasm
   ATP [cytosol] + H2O [cytosol] + L histidinylglycine [periplasm] -> ADP [cytosol] + H+ [cytosol] + L histidinylglycine [cytosol] + Phosphate [cytosol]
   Genes: AAFOLC_10560 and AAFOLC_10570 and AAFOLC_17460

20. L Histidinylhistidine  His His  transport via ABC system  periplasm
   ATP [cytosol] + H2O [cytosol] + L histidinylhistidine [periplasm] -> ADP [cytosol] + H+ [cytosol] + L histidinylhistidine [cytosol] + Phosphate [cytosol]
   Genes: AAFOLC_10560 and AAFOLC_10570 and AAFOLC_17460

21. L leucylleucine  leuleu  transport via ABC system  periplasm
   ATP [cytosol] + H2O [cytosol] + Leucylleucine [periplasm] -> ADP [cytosol] + H+ [cytosol] + Leucylleucine [cytosol] + Phosphate [cytosol]
   Genes: AAFOLC_10560 and AAFOLC_10570 and AAFOLC_17460

22. Carbamoylputrescine transport via ABC system  periplasm
   N-Carbamoylputrescine [periplasm] + ATP [cytosol] + H2O [cytosol] -> N-Carbamoylputrescine [cytosol] + ADP [cytosol] + H+ [cytosol] + Phosphate [cytosol]

23. Phenylacetaldehyde transport via ABC system  periplasm
   ATP [cytosol] + H2O [cytosol] + Phenylacetaldehyde [periplasm] -> ADP [cytosol] + H+ [cytosol] + Phenylacetaldehyde [cytosol] + Phosphate [cytosol]
   Genes: AAFOLC_18485

24. Phenyl ethylamine transport via ABC system  periplasm
   ATP [cytosol] + H2O [cytosol] + Phenethylamine [periplasm] -> ADP [cytosol] + H+ [cytosol] + Phenethylamine [cytosol] + Phosphate [cytosol]
   Genes: AAFOLC_18485

25. Siroheme transport via ABC system  periplasm to cytosol
   ATP [cytosol] + H2O [cytosol] + Siroheme [periplasm] -> ADP [cytosol] + H+ [cytosol] + Phosphate [cytosol] + Siroheme [cytosol]
   Genes: AAFOLC_08385 and AAFOLC_17325 and AAFOLC_17330

26. Urea transport via ABC system (periplasm)
   ATP [cytosol] + H2O [cytosol] + Urea [periplasm] -> ADP [cytosol] + H+ [cytosol] + Phosphate [cytosol] + Urea [cytosol]
   Genes: (AAFOLC_08785 and AAFOLC_11090) or (AAFOLC_17155 and AAFOLC_17160 and AAFOLC_17165 and AAFOLC_17170 and AAFOLC_17175)

27. Pentanesulfonate transport via ABC system  periplasm
   ATP [cytosol] + H2O [cytosol] + Pentanesulfonate [periplasm] -> ADP [cytosol] + H+ [cytosol] + Pentanesulfonate [cytosol] + Phosphate [cytosol]
   Genes: (AAFOLC_11255 and AAFOLC_13370) or (AAFOLC_01820 and AAFOLC_19670 and AAFOLC_19675)

Genes: AAFOLC_02605, AAFOLC_18310, AAFOLC_10560, AAFOLC_10570, AAFOLC_17460, AAFOLC_08160, AAFOLC_12280, AAFOLC_13220, AAFOLC_13235, AAFOLC_13240, AAFOLC_13250, AAFOLC_18485, AAFOLC_08385, AAFOLC_17325, AAFOLC_17330, AAFOLC_08785, AAFOLC_11090, AAFOLC_17155, AAFOLC_17160, AAFOLC_17165, AAFOLC_17170, AAFOLC_17175, AAFOLC_11255, AAFOLC_13370, AAFOLC_01820, AAFOLC_19670, AAFOLC_19675